Fatty acid synthesis in Cutibacterium acnes HL053PA2
Subsystem of AGORA2 Cutibacterium acnes HL053PA2, a genome-scale metabolic model of Cutibacterium acnes HL053PA2, version 2.01. It holds 117 reactions and 13 genes.

1. 2-methylpropionyl-ACPmalonyl-[acyl-carrier-protein] C-acyltransferase (decarboxylating) (3OAS2M3), EC 2.3.1.41
   2-methylpropionyl-ACP,isobutyryl-ACP + H+ + Malonyl-[acyl-carrier protein] => 4-methyl-3-oxo-pentanoyl-ACP + acyl carrier protein + CO2  (cytosol)
   Genes: HMPREF9565_RS02905 and (HMPREF9565_RS02895 or HMPREF9565_RS08325)
   MetaNetX MNXR47568

2. 4-methyl-3-oxo-pentanoyl-ACPNADP+ oxidoreductase (3OAR4M5), EC 1.1.1.100
   4-methyl-3-oxo-pentanoyl-ACP + H+ + NADPH <=> 4-methyl-3-hydroxy-pentanoyl-ACP + NADP+  (cytosol)
   Genes: HMPREF9565_RS08350 or HMPREF9565_RS07320 or HMPREF9565_RS00425 or HMPREF9565_RS10165
   MetaNetX MNXR27684

3. 3-methylbutanoyl-ACPmalonyl-[acyl-carrier-protein] C-acyltransferase (decarboxylating) (3OAS3M4), EC 2.3.1.41
   3-methylbutanoyl-ACP,isovaleryl-ACP + H+ + Malonyl-[acyl-carrier protein] => 5-methyl-3-oxo-hexanoyl-ACP + acyl carrier protein + CO2  (cytosol)
   Genes: HMPREF9565_RS02905 and (HMPREF9565_RS02895 or HMPREF9565_RS08325)
   MetaNetX MNXR47561

4. 5-methyl-3-oxo-hexanoyl-ACPNADP+ oxidoreductase (3OAR5M6), EC 1.1.1.100
   5-methyl-3-oxo-hexanoyl-ACP + H+ + NADPH <=> 5-methyl-3-hydroxy-hexanoyl-ACP + NADP+  (cytosol)
   Genes: HMPREF9565_RS10165 or HMPREF9565_RS00425 or HMPREF9565_RS07320 or HMPREF9565_RS08350
   MetaNetX MNXR27659

5. 5-methyl-3-hydroxy-hexanoyl-ACP hydro-lyase (3HAD5M6), EC 4.2.1.59
   5-methyl-3-hydroxy-hexanoyl-ACP => 5-methyl-trans-hex-2-enoyl-ACP + H2O  (cytosol)
   MetaNetX MNXR27660

6. 5-methyl-trans-hex-2-enoyl-ACPNAD+ oxidoreductase (A-specific) (EAR5M6x), EC 1.3.1.9
   5-methyl-trans-hex-2-enoyl-ACP + H+ + NADH => 5-methyl-hexanoyl-ACP + NAD+  (cytosol)
   Genes: HMPREF9565_RS10170
   MetaNetX MNXR27713

7. 5-methyl-hexanoyl-ACPmalonyl-[acyl-carrier-protein] C-acyltransferase (decarboxylating) (3OAS5M6), EC 2.3.1.41
   5-methyl-hexanoyl-ACP + H+ + Malonyl-[acyl-carrier protein] => 7-methyl-3-oxo-octanoyl-ACP + acyl carrier protein + CO2  (cytosol)
   Genes: HMPREF9565_RS02905 and (HMPREF9565_RS08325 or HMPREF9565_RS02895)
   MetaNetX MNXR47562

8. 7-methyl-3-oxo-octanoyl-ACPNADP+ oxidoreductase (3OAR7M8), EC 1.1.1.100
   7-methyl-3-oxo-octanoyl-ACP + H+ + NADPH <=> 7-methyl-3-hydroxy-octanoyl-ACP + NADP+  (cytosol)
   Genes: HMPREF9565_RS00425 or HMPREF9565_RS07320 or HMPREF9565_RS10165 or HMPREF9565_RS08350
   MetaNetX MNXR27663

9. 7-methyl-3-hydroxy-octanoyl-ACP hydro-lyase (3HAD7M8), EC 4.2.1.59
   7-methyl-3-hydroxy-octanoyl-ACP => 7-methyl-trans-oct-2-enoyl-ACP + H2O  (cytosol)
   MetaNetX MNXR27664

10. 7-methyl-trans-oct-2-enoyl-ACPNAD+ oxidoreductase (A-specific) (EAR7M8x), EC 1.3.1.9
   7-methyl-trans-oct-2-enoyl-ACP + H+ + NADH => 7-methyl-octanoyl-ACP + NAD+  (cytosol)
   Genes: HMPREF9565_RS10170
   MetaNetX MNXR27714

11. 7-methyl-octanoyl-ACPmalonyl-[acyl-carrier-protein] C-acyltransferase (decarboxylating) (3OAS7M8), EC 2.3.1.41
   7-methyl-octanoyl-ACP + H+ + Malonyl-[acyl-carrier protein] => 9-methyl-3-oxo-decanoyl-ACP + acyl carrier protein + CO2  (cytosol)
   Genes: (HMPREF9565_RS08325 or HMPREF9565_RS02895) and HMPREF9565_RS02905
   MetaNetX MNXR47563

12. 9-methyl-3-oxo-decanoyl-ACPNADP+ oxidoreductase (3OAR9M10), EC 1.1.1.100
   9-methyl-3-oxo-decanoyl-ACP + H+ + NADPH <=> 9-methyl-3-hydroxy-decanoyl-ACP + NADP+  (cytosol)
   Genes: HMPREF9565_RS08350 or HMPREF9565_RS10165 or HMPREF9565_RS00425 or HMPREF9565_RS07320
   MetaNetX MNXR27667

13. 9-methyl-3-hydroxy-decanoyl-ACP hydro-lyase (3HAD9M10), EC 4.2.1.59
   9-methyl-3-hydroxy-decanoyl-ACP => 9-methyl-trans-dec-2-enoyl-ACP + H2O  (cytosol)
   MetaNetX MNXR27668

14. 9-methyl-trans-dec-2-enoyl-ACPNAD+ oxidoreductase (A-specific) (EAR9M10x), EC 1.3.1.9
   9-methyl-trans-dec-2-enoyl-ACP + H+ + NADH => 9-methyl-decanoyl-ACP + NAD+  (cytosol)
   Genes: HMPREF9565_RS10170
   MetaNetX MNXR27715

15. 9-methyl-decanoyl-ACPmalonyl-[acyl-carrier-protein] C-acyltransferase (decarboxylating) (3OAS9M10), EC 2.3.1.41
   9-methyl-decanoyl-ACP + H+ + Malonyl-[acyl-carrier protein] => 11-methyl-3-oxo-dodecanoyl-ACP + acyl carrier protein + CO2  (cytosol)
   Genes: (HMPREF9565_RS02895 or HMPREF9565_RS08325) and HMPREF9565_RS02905
   MetaNetX MNXR47564

16. 11-methyl-3-oxo-dodecanoyl-ACPNADP+ oxidoreductase (3OAR11M12), EC 1.1.1.100
   11-methyl-3-oxo-dodecanoyl-ACP + H+ + NADPH <=> 11-methyl-3-hydroxy-dodecanoyl-ACP + NADP+  (cytosol)
   Genes: HMPREF9565_RS08350 or HMPREF9565_RS07320 or HMPREF9565_RS00425 or HMPREF9565_RS10165
   MetaNetX MNXR27671

17. 11-methyl-3-hydroxy-dodecanoyl-ACP hydro-lyase (3HAD11M12), EC 4.2.1.59
   11-methyl-3-hydroxy-dodecanoyl-ACP => 11-methyl-trans-dodec-2-enoyl-ACP + H2O  (cytosol)
   MetaNetX MNXR27672

18. 11-methyl-trans-dodec-2-enoyl-ACPNAD+ oxidoreductase (A-specific) (EAR11M12x), EC 1.3.1.9
   11-methyl-trans-dodec-2-enoyl-ACP + H+ + NADH => 11-methyl-dodecanoyl-ACP + NAD+  (cytosol)
   Genes: HMPREF9565_RS10170
   MetaNetX MNXR27716

19. 11-methyl-dodecanoyl-ACPmalonyl-[acyl-carrier-protein] C-acyltransferase (decarboxylating) (3OAS11M12), EC 2.3.1.41
   11-methyl-dodecanoyl-ACP + H+ + Malonyl-[acyl-carrier protein] => 13-methyl-3-oxo-tetra-decanoyl-ACP + acyl carrier protein + CO2  (cytosol)
   Genes: HMPREF9565_RS02905 and (HMPREF9565_RS02895 or HMPREF9565_RS08325)
   MetaNetX MNXR47565

20. 13-methyl-3-oxo-tetra-decanoyl-ACPNADP+ oxidoreductase (3OAR13M14), EC 1.1.1.100
   13-methyl-3-oxo-tetra-decanoyl-ACP + H+ + NADPH <=> 13-methyl-3-hydroxy-tetra-decanoyl-ACP + NADP+  (cytosol)
   Genes: HMPREF9565_RS00425 or HMPREF9565_RS07320 or HMPREF9565_RS10165 or HMPREF9565_RS08350
   MetaNetX MNXR27675

21. 13-methyl-3-hydroxy-tetra-decanoyl-ACP hydro-lyase (3HAD13M14), EC 4.2.1.59
   13-methyl-3-hydroxy-tetra-decanoyl-ACP => 13-methyl-trans-tetra-dec-2-enoyl-ACP + H2O  (cytosol)
   MetaNetX MNXR27676

22. 13-methyl-trans-tetra-dec-2-enoyl-ACPNAD+ oxidoreductase (A-specific) (EAR13M14x), EC 1.3.1.9
   13-methyl-trans-tetra-dec-2-enoyl-ACP + H+ + NADH => 13-methyl-tetra-decanoyl-ACP + NAD+  (cytosol)
   Genes: HMPREF9565_RS10170
   MetaNetX MNXR27717

23. 13-methyl-tetra-decanoyl-ACPmalonyl-[acyl-carrier-protein] C-acyltransferase (decarboxylating) (3OAS13M14), EC 2.3.1.41
   13-methyl-tetra-decanoyl-ACP + H+ + Malonyl-[acyl-carrier protein] => 15-methyl-3-oxo-hexa-decanoyl-ACP + acyl carrier protein + CO2  (cytosol)
   Genes: (HMPREF9565_RS08325 or HMPREF9565_RS02895) and HMPREF9565_RS02905
   MetaNetX MNXR47566

24. 15-methyl-3-oxo-hexa-decanoyl-ACPNADP+ oxidoreductase (3OAR15M16), EC 1.1.1.100
   15-methyl-3-oxo-hexa-decanoyl-ACP + H+ + NADPH <=> 15-methyl-3-hydroxy-hexa-decanoyl-ACP + NADP+  (cytosol)
   Genes: HMPREF9565_RS00425 or HMPREF9565_RS10165 or HMPREF9565_RS07320 or HMPREF9565_RS08350
   MetaNetX MNXR27679

25. 15-methyl-3-hydroxy-hexa-decanoyl-ACP hydro-lyase (3HAD15M16), EC 4.2.1.59
   15-methyl-3-hydroxy-hexa-decanoyl-ACP => 15-methyl-trans-hexa-dec-2-enoyl-ACP + H2O  (cytosol)
   MetaNetX MNXR27680

26. 15-methyl-trans-hexa-dec-2-enoyl-ACPNAD+ oxidoreductase (A-specific) (EAR15M16x), EC 1.3.1.9
   15-methyl-trans-hexa-dec-2-enoyl-ACP + H+ + NADH => 15-methyl-hexa-decanoyl-ACP + NAD+  (cytosol)
   Genes: HMPREF9565_RS10170
   MetaNetX MNXR27718

27. 4-methyl-3-oxo-hexanoyl-ACPmalonyl-[acyl-carrier-protein] C-acyltransferase (decarboxylating) (3OAS4M3O6), EC 2.3.1.41
   2-methylbutanoyl-ACP,2-methylbutyryl-ACP + H+ + Malonyl-[acyl-carrier protein] => 4-methyl-3-oxo-hexanoyl-ACP + acyl carrier protein + CO2  (cytosol)
   Genes: (HMPREF9565_RS08325 or HMPREF9565_RS02895) and HMPREF9565_RS02905
   MetaNetX MNXR47554

28. 4-methyl-3-oxo-hexanoyl-ACPNADP+ oxidoreductase (3OAR4M6), EC 1.1.1.100
   4-methyl-3-oxo-hexanoyl-ACP + H+ + NADPH <=> 4-methyl-3-hydroxy-hexanoyl-ACP + NADP+  (cytosol)
   Genes: HMPREF9565_RS07320 or HMPREF9565_RS00425 or HMPREF9565_RS10165 or HMPREF9565_RS08350
   MetaNetX MNXR27634

29. 4-methyl-3-hydroxy-hexanoyl-ACP hydro-lyase (3HAD4M6), EC 4.2.1.59
   4-methyl-3-hydroxy-hexanoyl-ACP => 4-methyl-trans-hex-2-enoyl-ACP + H2O  (cytosol)
   MetaNetX MNXR27635

30. 4-methyl-trans-hex-2-enoyl-ACPNAD+ oxidoreductase (A-specific) (EAR4M6x), EC 1.3.1.9
   4-methyl-trans-hex-2-enoyl-ACP + H+ + NADH => 4-methyl-hexanoyl-ACP + NAD+  (cytosol)
   Genes: HMPREF9565_RS10170
   MetaNetX MNXR27707

31. 4-methyl-hexanoyl-ACPmalonyl-[acyl-carrier-protein] C-acyltransferase (decarboxylating) (3OAS4M6), EC 2.3.1.41
   4-methyl-hexanoyl-ACP + H+ + Malonyl-[acyl-carrier protein] => 6-methyl-3-oxo-octanoyl-ACP + acyl carrier protein + CO2  (cytosol)
   Genes: (HMPREF9565_RS08325 or HMPREF9565_RS02895) and HMPREF9565_RS02905
   MetaNetX MNXR47555

32. 6-methyl-3-oxo-octanoyl-ACPNADP+ oxidoreductase (3OAR6M8), EC 1.1.1.100
   6-methyl-3-oxo-octanoyl-ACP + H+ + NADPH <=> 6-methyl-3-hydroxy-octanoyl-ACP + NADP+  (cytosol)
   Genes: HMPREF9565_RS00425 or HMPREF9565_RS07320 or HMPREF9565_RS10165 or HMPREF9565_RS08350
   MetaNetX MNXR27638

33. 6-methyl-3-hydroxy-octanoyl-ACP hydro-lyase (3HAD6M8), EC 4.2.1.59
   6-methyl-3-hydroxy-octanoyl-ACP => 6-methyl-trans-oct-2-enoyl-ACP + H2O  (cytosol)
   MetaNetX MNXR27639

34. 6-methyl-trans-oct-2-enoyl-ACPNAD+ oxidoreductase (A-specific) (EAR6M8x), EC 1.3.1.9
   6-methyl-trans-oct-2-enoyl-ACP + H+ + NADH => 6-methyl-octanoyl-ACP + NAD+  (cytosol)
   Genes: HMPREF9565_RS10170
   MetaNetX MNXR27708

35. 6-methyl-octanoyl-ACPmalonyl-[acyl-carrier-protein] C-acyltransferase (decarboxylating) (3OAS6M8), EC 2.3.1.41
   6-methyl-octanoyl-ACP + H+ + Malonyl-[acyl-carrier protein] => 8-methyl-3-oxo-decanoyl-ACP + acyl carrier protein + CO2  (cytosol)
   Genes: (HMPREF9565_RS02895 or HMPREF9565_RS08325) and HMPREF9565_RS02905
   MetaNetX MNXR47556

36. 8-methyl-3-oxo-decanoyl-ACPNADP+ oxidoreductase (3OAR8M10), EC 1.1.1.100
   8-methyl-3-oxo-decanoyl-ACP + H+ + NADPH <=> 8-methyl-3-hydroxy-decanoyl-ACP + NADP+  (cytosol)
   Genes: HMPREF9565_RS07320 or HMPREF9565_RS00425 or HMPREF9565_RS10165 or HMPREF9565_RS08350
   MetaNetX MNXR27642

37. 8-methyl-3-hydroxy-decanoyl-ACP hydro-lyase (3HAD8M10), EC 4.2.1.59
   8-methyl-3-hydroxy-decanoyl-ACP => 8-methyl-trans-dec-2-enoyl-ACP + H2O  (cytosol)
   MetaNetX MNXR27643

38. 8-methyl-trans-dec-2-enoyl-ACPNAD+ oxidoreductase (A-specific) (EAR8M10x), EC 1.3.1.9
   8-methyl-trans-dec-2-enoyl-ACP + H+ + NADH => 8-methyl-decanoyl-ACP + NAD+  (cytosol)
   Genes: HMPREF9565_RS10170
   MetaNetX MNXR27709

39. 8-methyl-decanoyl-ACPmalonyl-[acyl-carrier-protein] C-acyltransferase (decarboxylating) (3OAS8M10), EC 2.3.1.41
   8-methyl-decanoyl-ACP + H+ + Malonyl-[acyl-carrier protein] => 10-methyl-3-oxo-dodecanoyl-ACP + acyl carrier protein + CO2  (cytosol)
   Genes: HMPREF9565_RS02905 and (HMPREF9565_RS02895 or HMPREF9565_RS08325)
   MetaNetX MNXR47557

40. 10-methyl-3-oxo-dodecanoyl-ACPNADP+ oxidoreductase (3OAR10M12), EC 1.1.1.100
   10-methyl-3-oxo-dodecanoyl-ACP + H+ + NADPH <=> 10-methyl-3-hydroxy-dodecanoyl-ACP + NADP+  (cytosol)
   Genes: HMPREF9565_RS08350 or HMPREF9565_RS00425 or HMPREF9565_RS07320 or HMPREF9565_RS10165
   MetaNetX MNXR27646

41. 10-methyl-3-hydroxy-dodecanoyl-ACP hydro-lyase (3HAD10M12), EC 4.2.1.59
   10-methyl-3-hydroxy-dodecanoyl-ACP => 10-methyl-trans-dodec-2-enoyl-ACP + H2O  (cytosol)
   MetaNetX MNXR27647

42. 10-methyl-trans-dodec-2-enoyl-ACPNAD+ oxidoreductase (A-specific) (EAR10M12x), EC 1.3.1.9
   10-methyl-trans-dodec-2-enoyl-ACP + H+ + NADH => 10-methyl-dodecanoyl-ACP + NAD+  (cytosol)
   Genes: HMPREF9565_RS10170
   MetaNetX MNXR27710

43. 10-methyl-dodecanoyl-ACPmalonyl-[acyl-carrier-protein] C-acyltransferase (decarboxylating) (3OAS10M12), EC 2.3.1.41
   10-methyl-dodecanoyl-ACP + H+ + Malonyl-[acyl-carrier protein] => 12-methyl-3-oxo-tetra-decanoyl-ACP + acyl carrier protein + CO2  (cytosol)
   Genes: (HMPREF9565_RS02895 or HMPREF9565_RS08325) and HMPREF9565_RS02905
   MetaNetX MNXR47558

44. 12-methyl-3-oxo-tetra-decanoyl-ACPNADP+ oxidoreductase (3OAR12M14), EC 1.1.1.100
   12-methyl-3-oxo-tetra-decanoyl-ACP + H+ + NADPH <=> 12-methyl-3-hydroxy-tetra-decanoyl-ACP + NADP+  (cytosol)
   Genes: HMPREF9565_RS00425 or HMPREF9565_RS07320 or HMPREF9565_RS10165 or HMPREF9565_RS08350
   MetaNetX MNXR27650

45. 12-methyl-3-hydroxy-tetra-decanoyl-ACP hydro-lyase (3HAD12M14), EC 4.2.1.59
   12-methyl-3-hydroxy-tetra-decanoyl-ACP => 12-methyl-trans-tetra-dec-2-enoyl-ACP + H2O  (cytosol)
   MetaNetX MNXR27651

46. 12-methyl-trans-tetra-dec-2-enoyl-ACPNAD+ oxidoreductase (A-specific) (EAR12M14x), EC 1.3.1.9
   12-methyl-trans-tetra-dec-2-enoyl-ACP + H+ + NADH => 12-methyl-tetra-decanoyl-ACP + NAD+  (cytosol)
   Genes: HMPREF9565_RS10170
   MetaNetX MNXR27711

47. 12-methyl-tetra-decanoyl-ACPmalonyl-[acyl-carrier-protein] C-acyltransferase (decarboxylating) (3OAS12M14), EC 2.3.1.41
   12-methyl-tetra-decanoyl-ACP + H+ + Malonyl-[acyl-carrier protein] => 14-methyl-3-oxo-hexa-decanoyl-ACP + acyl carrier protein + CO2  (cytosol)
   Genes: HMPREF9565_RS02905 and (HMPREF9565_RS08325 or HMPREF9565_RS02895)
   MetaNetX MNXR47559

48. 14-methyl-3-oxo-hexa-decanoyl-ACPNADP+ oxidoreductase (3OAR14M16), EC 1.1.1.100
   14-methyl-3-oxo-hexa-decanoyl-ACP + H+ + NADPH <=> 14-methyl-3-hydroxy-hexa-decanoyl-ACP + NADP+  (cytosol)
   Genes: HMPREF9565_RS00425 or HMPREF9565_RS07320 or HMPREF9565_RS10165 or HMPREF9565_RS08350
   MetaNetX MNXR27654

49. 14-methyl-3-hydroxy-hexa-decanoyl-ACP hydro-lyase (3HAD14M16), EC 4.2.1.59
   14-methyl-3-hydroxy-hexa-decanoyl-ACP => 14-methyl-trans-hexa-dec-2-enoyl-ACP + H2O  (cytosol)
   MetaNetX MNXR27655

50. 14-methyl-trans-hexa-dec-2-enoyl-ACPNAD+ oxidoreductase (A-specific) (EAR14M16x), EC 1.3.1.9
   14-methyl-trans-hexa-dec-2-enoyl-ACP + H+ + NADH => 14-methyl-hexa-decanoyl-ACP + NAD+  (cytosol)
   Genes: HMPREF9565_RS10170
   MetaNetX MNXR27712

51. 10-methyl-trans-undec-2-enoyl-ACPNAD+ oxidoreductase (A-specific) (EAR10M11x), EC 1.3.1.9
   10-methyl-trans-undec-2-enoyl-ACP + H+ + NADH => 10-methyl-undecanoyl-ACP + NAD+  (cytosol)
   Genes: HMPREF9565_RS10170
   MetaNetX MNXR27722

52. 10-methyl-undecanoyl-ACPmalonyl-[acyl-carrier-protein] C-acyltransferase (decarboxylating) (3OAS10M11), EC 2.3.1.41
   10-methyl-undecanoyl-ACP + H+ + Malonyl-[acyl-carrier protein] => 12-methyl-3-oxo-tridecanoyl-ACP + acyl carrier protein + CO2  (cytosol)
   Genes: (HMPREF9565_RS08325 or HMPREF9565_RS02895) and HMPREF9565_RS02905
   MetaNetX MNXR47572

53. 12-methyl-3-oxo-tridecanoyl-ACPNADP+ oxidoreductase (3OAR12M13), EC 1.1.1.100
   12-methyl-3-oxo-tridecanoyl-ACP + H+ + NADPH <=> 12-methyl-3-hydroxy-tridecanoyl-ACP + NADP+  (cytosol)
   Genes: HMPREF9565_RS08350 or HMPREF9565_RS00425 or HMPREF9565_RS10165 or HMPREF9565_RS07320
   MetaNetX MNXR27700

54. 12-methyl-trans-tridec-2-enoyl-ACPNAD+ oxidoreductase (A-specific) (EAR12M13x), EC 1.3.1.9
   12-methyl-trans-tridec-2-enoyl-ACP + H+ + NADH => 12-methyl-tridecanoyl-ACP + NAD+  (cytosol)
   Genes: HMPREF9565_RS10170
   MetaNetX MNXR27723

55. 12-methyl-tridecanoyl-ACPmalonyl-[acyl-carrier-protein] C-acyltransferase (decarboxylating) (3OAS12M13), EC 2.3.1.41
   12-methyl-tridecanoyl-ACP + H+ + Malonyl-[acyl-carrier protein] => 14-methyl-3-oxo-pentadecanoyl-ACP + acyl carrier protein + CO2  (cytosol)
   Genes: (HMPREF9565_RS02895 or HMPREF9565_RS08325) and HMPREF9565_RS02905
   MetaNetX MNXR47573

56. 14-methyl-3-oxo-pentadecanoyl-ACPNADP+ oxidoreductase (3OAR14M15), EC 1.1.1.100
   14-methyl-3-oxo-pentadecanoyl-ACP + H+ + NADPH <=> 14-methyl-3-hydroxy-pentadecanoyl-ACP + NADP+  (cytosol)
   Genes: HMPREF9565_RS10165 or HMPREF9565_RS00425 or HMPREF9565_RS07320 or HMPREF9565_RS08350
   MetaNetX MNXR27704

57. 14-methyl-trans-pentadec-2-enoyl-ACPNAD+ oxidoreductase (A-specific) (EAR14M15x), EC 1.3.1.9
   14-methyl-trans-pentadec-2-enoyl-ACP + H+ + NADH => 14-methyl-pentadecanoyl-ACP + NAD+  (cytosol)
   Genes: HMPREF9565_RS10170
   MetaNetX MNXR27724

58. 4-methyl-trans-pent-2-enoyl-ACPNAD+ oxidoreductase (A-specific) (EAR4M5x), EC 1.3.1.9
   4-methyl-trans-pent-2-enoyl-ACP + H+ + NADH => 4-methyl-pentanoyl-ACP + NAD+  (cytosol)
   Genes: HMPREF9565_RS10170
   MetaNetX MNXR27719

59. 4-methyl-pentanoyl-ACPmalonyl-[acyl-carrier-protein] C-acyltransferase (decarboxylating) (3OAS4M5), EC 2.3.1.41
   4-methyl-pentanoyl-ACP + H+ + Malonyl-[acyl-carrier protein] => 6-methyl-3-oxo-heptanoyl-ACP + acyl carrier protein + CO2  (cytosol)
   Genes: HMPREF9565_RS02905 and (HMPREF9565_RS02895 or HMPREF9565_RS08325)
   MetaNetX MNXR47569

60. 6-methyl-3-oxo-heptanoyl-ACPNADP+ oxidoreductase (3OAR6M7), EC 1.1.1.100
   6-methyl-3-oxo-heptanoyl-ACP + H+ + NADPH <=> 6-methyl-3-hydroxy-heptanoyl-ACP + NADP+  (cytosol)
   Genes: HMPREF9565_RS07320 or HMPREF9565_RS00425 or HMPREF9565_RS10165 or HMPREF9565_RS08350
   MetaNetX MNXR27688

61. 6-methyl-trans-hept-2-enoyl-ACPNAD+ oxidoreductase (A-specific) (EAR6M7x), EC 1.3.1.9
   6-methyl-trans-hept-2-enoyl-ACP + H+ + NADH => 6-methyl-heptanoyl-ACP + NAD+  (cytosol)
   Genes: HMPREF9565_RS10170
   MetaNetX MNXR27720

62. 6-methyl-heptanoyl-ACPmalonyl-[acyl-carrier-protein] C-acyltransferase (decarboxylating) (3OAS6M7), EC 2.3.1.41
   6-methyl-heptanoyl-ACP + H+ + Malonyl-[acyl-carrier protein] => 8-methyl-3-oxo-nonanoyl-ACP + acyl carrier protein + CO2  (cytosol)
   Genes: (HMPREF9565_RS08325 or HMPREF9565_RS02895) and HMPREF9565_RS02905
   MetaNetX MNXR47570

63. 8-methyl-3-oxo-nonanoyl-ACPNADP+ oxidoreductase (3OAR8M9), EC 1.1.1.100
   8-methyl-3-oxo-nonanoyl-ACP + H+ + NADPH <=> 8-methyl-3-hydroxy-nonanoyl-ACP + NADP+  (cytosol)
   Genes: HMPREF9565_RS00425 or HMPREF9565_RS07320 or HMPREF9565_RS10165 or HMPREF9565_RS08350
   MetaNetX MNXR27692

64. 8-methyl-trans-non-2-enoyl-ACPNAD+ oxidoreductase (A-specific) (EAR8M9x), EC 1.3.1.9
   8-methyl-trans-non-2-enoyl-ACP + H+ + NADH => 8-methyl-nonanoyl-ACP + NAD+  (cytosol)
   Genes: HMPREF9565_RS10170
   MetaNetX MNXR27721

65. 8-methyl-nonanoyl-ACPmalonyl-[acyl-carrier-protein] C-acyltransferase (decarboxylating) (3OAS8M9), EC 2.3.1.41
   8-methyl-nonanoyl-ACP + H+ + Malonyl-[acyl-carrier protein] => 10-methyl-3-oxo-undecanoyl-ACP + acyl carrier protein + CO2  (cytosol)
   Genes: HMPREF9565_RS02905 and (HMPREF9565_RS08325 or HMPREF9565_RS02895)
   MetaNetX MNXR47571

66. 10-methyl-3-oxo-undecanoyl-ACPNADP+ oxidoreductase (3OAR10M11), EC 1.1.1.100
   10-methyl-3-oxo-undecanoyl-ACP + H+ + NADPH <=> 10-methyl-3-hydroxy-undecanoyl-ACP + NADP+  (cytosol)
   Genes: HMPREF9565_RS00425 or HMPREF9565_RS10165 or HMPREF9565_RS07320 or HMPREF9565_RS08350
   MetaNetX MNXR27696

67. 3-hydroxyacyl-CoA dehydratase (3-hydroxybutanoyl-CoA) (ECOAH1), EC 4.2.1.17
   (S)-3-hydroxybutanoyl-CoA(4-) <=> crotonoyl-CoA(4-) + H2O  (cytosol)
   Genes: WP_002515985.1
   MetaNetX MNXR1863

68. 3-hydroxyacyl-CoA dehydratase (3-hydroxyisobutyryl-CoA) (ECOAH12), EC 4.2.1.17
   2-Methylprop-2-enoyl-CoA + H2O => (S)-3-Hydroxyisobutyryl-CoA  (cytosol)
   Genes: WP_002515985.1
   MetaNetX MNXR32870

69. 3-hydroxyacyl-CoA dehydratase (3-hydroxyoctanoyl-CoA) (ECOAH3), EC 4.2.1.17
   (S)-3-Hydroxyoctanoyl-CoA <=> H2O + trans-Oct-2-enoyl-CoA  (cytosol)
   Genes: WP_002515985.1
   MetaNetX MNXR1867

70. 3-hydroxyacyl-CoA dehydratase (3-hydroxydecanoyl-CoA) (ECOAH4), EC 4.2.1.17
   (S)-3-Hydroxydecanoyl-CoA <=> trans-Dec-2-enoyl-CoA + H2O  (cytosol)
   Genes: WP_002515985.1
   MetaNetX MNXR1868

71. 3-hydroxyacyl-CoA dehydratase (3-hydroxydodecanoyl-CoA) (ECOAH5), EC 4.2.1.17
   (S)-3-Hydroxydodecanoyl-CoA <=> trans-Dodec-2-enoyl-CoA + H2O  (cytosol)
   Genes: WP_002515985.1
   MetaNetX MNXR1869

72. 3-hydroxyacyl-CoA dehydratase (3-hydroxytetradecanoyl-CoA) (ECOAH6), EC 4.2.1.17
   (S)-3-Hydroxytetradecanoyl-CoA <=> H2O + trans-Tetradec-2-enoyl-CoA  (cytosol)
   Genes: WP_002515985.1
   MetaNetX MNXR1870

73. 3-hydroxyacyl-CoA dehydratase (3-hydroxyhexadecanoyl-CoA) (ECOAH7), EC 4.2.1.17
   (S)-3-Hydroxyhexadecanoyl-CoA <=> H2O + trans-Hexadec-2-enoyl-CoA  (cytosol)
   Genes: WP_002515985.1
   MetaNetX MNXR1871

74. 2-Methylprop-2-enoyl-CoA (2-Methylbut-2-enoyl-CoA) (ECOAH9), EC 4.2.1.17
   2-methylcrotonoyl-CoA(4-) + H2O <=> (2S,3S)-3-hydroxy-2-methylbutanoyl-CoA(4-)  (cytosol)
   Genes: WP_002515985.1
   MetaNetX MNXR1873

75. Fatty-Acid- Coenzyme A Ligase (Tetradecanoate) (FACOAL140i), EC 6.2.1.3
   ATP + CoA + tetradecanoate (n-C14:0) => AMP + Diphosphate + Tetradecanoyl-CoA (n-C14:0CoA)  (cytosol)
   Genes: HMPREF9565_RS05225 or HMPREF9565_RS09850 or HMPREF9565_RS00840 or HMPREF9565_RS08380

76. C160 Fatty Acid Activation (FACOAL160i), EC 6.2.1.3
   ATP + CoA + Hexadecanoate (n-C16:0) => AMP + Palmitoyl-CoA (n-C16:0CoA) + Diphosphate  (cytosol)
   Genes: HMPREF9565_RS08380 or HMPREF9565_RS00840 or HMPREF9565_RS05225 or HMPREF9565_RS09850

77. Fatty-Acid- Coenzyme A Ligase (Hexadecenoate) (FACOAL161)
   ATP + CoA + Hexadecenoate (n-C16:1) <=> AMP + Hexadecenoyl-CoA (n-C16:1CoA) + Diphosphate  (cytosol)
   Genes: HMPREF9565_RS05225 or HMPREF9565_RS09850 or HMPREF9565_RS00840 or HMPREF9565_RS08380
   MetaNetX MNXR99156

78. C180 Fatty Acid Activation (FACOAL180i), EC 6.2.1.3
   ATP + CoA + octadecanoate (n-C18:0) => AMP + Diphosphate + Stearoyl-CoA (n-C18:0CoA)  (cytosol)
   Genes: HMPREF9565_RS09850 or HMPREF9565_RS05225 or HMPREF9565_RS00840 or HMPREF9565_RS08380

79. C181 Fatty Acid Activation (FACOAL181i), EC 6.2.1.3
   ATP + CoA + octadecenoate (n-C18:1) => AMP + Octadecenoyl-CoA (n-C18:1CoA) + Diphosphate  (cytosol)
   Genes: HMPREF9565_RS05225 or HMPREF9565_RS09850 or HMPREF9565_RS00840 or HMPREF9565_RS08380

80. fatty-acid--CoA ligase (ANTEISO15) (FACOALAI15), EC 6.2.1.3
   ATP + CoA + Fatty acid (Anteiso-C15:0) <=> fa4coa,Anteiso-C15:0 CoA Anteisopentadecanoyl-CoA + AMP + Diphosphate  (cytosol)
   Genes: HMPREF9565_RS05225 or HMPREF9565_RS09850 or HMPREF9565_RS00840 or HMPREF9565_RS08380
   MetaNetX MNXR27602

81. fatty-acid--CoA ligase (ANTEISO17) (FACOALAI17), EC 6.2.1.3
   ATP + CoA + Fatty acid (Anteiso-C17:0) <=> fa12coa,Anteiso-C17:0 CoA Anteisoheptadecanoyl-CoA + AMP + Diphosphate  (cytosol)
   Genes: HMPREF9565_RS05225 or HMPREF9565_RS09850 or HMPREF9565_RS00840 or HMPREF9565_RS08380
   MetaNetX MNXR27605

82. fatty-acid--CoA ligase (ISO14) (FACOALI14), EC 6.2.1.3
   ATP + CoA + Fatty acid (Iso-C14:0) <=> AMP + fa1coa,Iso-C14:0 CoA Isotetradecanoyl-CoA + Diphosphate  (cytosol)
   Genes: HMPREF9565_RS00840 or HMPREF9565_RS08380 or HMPREF9565_RS05225 or HMPREF9565_RS09850
   MetaNetX MNXR27601

83. fatty-acid--CoA ligase (ISO15) (FACOALI15), EC 6.2.1.3
   ATP + CoA + Fatty acid (Iso-C15:0) <=> AMP + fa3coa,Iso-C15:0 CoA Isopentadecanoyl-CoA + Diphosphate  (cytosol)
   Genes: HMPREF9565_RS08380 or HMPREF9565_RS00840 or HMPREF9565_RS09850 or HMPREF9565_RS05225
   MetaNetX MNXR27603

84. fatty-acid--CoA ligase (ISO16) (FACOALI16), EC 6.2.1.3
   ATP + CoA + Fatty acid (iso-C16:0) <=> AMP + fa6coa,Iso-C16:0 CoA Isohexadecanoyl-CoA + Diphosphate  (cytosol)
   Genes: HMPREF9565_RS00840 or HMPREF9565_RS08380 or HMPREF9565_RS05225 or HMPREF9565_RS09850
   MetaNetX MNXR27604

85. fatty-acid--CoA ligase (ISO17) (FACOALI17), EC 6.2.1.3
   ATP + CoA + Fatty acid (Iso-C17:0) <=> AMP + fa11coa, Iso-C17:0 CoA Isoheptadecanoyl-CoA + Diphosphate  (cytosol)
   Genes: HMPREF9565_RS08380 or HMPREF9565_RS00840 or HMPREF9565_RS05225 or HMPREF9565_RS09850
   MetaNetX MNXR27606

86. beta-ketoacyl-ACP synthase (KAS14), EC 2.3.1.41
   Acetyl-ACP + H+ + Malonyl-[acyl-carrier protein] => acyl carrier protein + Acetoacetyl-ACP + CO2  (cytosol)
   Genes: HMPREF9565_RS02905 and (HMPREF9565_RS08325 or HMPREF9565_RS02895)
   MetaNetX MNXR83172

87. 3-oxoacyl-[acyl-carrier-protein] reductase (n-C4:0) (3OAR40), EC 1.1.1.100
   Acetoacetyl-ACP + H+ + NADPH <=> (3R)-3-Hydroxyacyl-[acyl-carrier protein] + NADP+  (cytosol)
   Genes: HMPREF9565_RS00425 or HMPREF9565_RS10165 or HMPREF9565_RS07320 or HMPREF9565_RS08350
   MetaNetX MNXR74285

88. 3-hydroxyacyl-[acyl-carrier-protein] dehydratase (n-C4:0) (3HAD40), EC 4.2.1.59
   (3R)-3-Hydroxyacyl-[acyl-carrier protein] => But-2-enoyl-[acyl-carrier protein] + H2O  (cytosol)
   MetaNetX MNXR71008

89. enoyl-[acyl-carrier-protein] reductase (NADH) (n-C4:0) (EAR40x), EC 1.3.1.9
   But-2-enoyl-[acyl-carrier protein] + H+ + NADH => Butyryl-ACP (n-C4:0ACP) + NAD+  (cytosol)
   Genes: HMPREF9565_RS10170

90. 3-oxoacyl-[acyl-carrier-protein] synthase (n-C6:0) (3OAS60), EC 2.3.1.41
   Butyryl-ACP (n-C4:0ACP) + H+ + Malonyl-[acyl-carrier protein] => 3-Oxohexanoyl-[acyl-carrier protein] + acyl carrier protein + CO2  (cytosol)
   Genes: HMPREF9565_RS02905 and (HMPREF9565_RS02895 or HMPREF9565_RS08325)
   MetaNetX MNXR81385

91. 3-oxoacyl-[acyl-carrier-protein] reductase (n-C6:0) (3OAR60), EC 1.1.1.100
   3-Oxohexanoyl-[acyl-carrier protein] + H+ + NADPH <=> (R)-3-Hydroxyhexanoyl-[acyl-carrier protein] + NADP+  (cytosol)
   Genes: HMPREF9565_RS08350 or HMPREF9565_RS10165 or HMPREF9565_RS00425 or HMPREF9565_RS07320
   MetaNetX MNXR68190

92. 3-hydroxyacyl-[acyl-carrier-protein] dehydratase (n-C6:0) (3HAD60), EC 4.2.1.59
   (R)-3-Hydroxyhexanoyl-[acyl-carrier protein] => H2O + trans-Hex-2-enoyl-[acyl-carrier protein]  (cytosol)
   MetaNetX MNXR68177

93. enoyl-[acyl-carrier-protein] reductase (NADH) (n-C6:0) (EAR60x), EC 1.3.1.9
   H+ + NADH + trans-Hex-2-enoyl-[acyl-carrier protein] => Hexanoyl-ACP (n-C6:0ACP) + NAD+  (cytosol)
   Genes: HMPREF9565_RS10170
   MetaNetX MNXR68780

94. 3-oxoacyl-[acyl-carrier-protein] synthase (n-C8:0) (3OAS80), EC 2.3.1.41
   H+ + Hexanoyl-ACP (n-C6:0ACP) + Malonyl-[acyl-carrier protein] => 3-Oxooctanoyl-[acyl-carrier protein] + acyl carrier protein + CO2  (cytosol)
   Genes: HMPREF9565_RS02905 and (HMPREF9565_RS08325 or HMPREF9565_RS02895)
   MetaNetX MNXR81386

95. 3-oxoacyl-[acyl-carrier-protein] reductase (n-C8:0) (3OAR80), EC 1.1.1.100
   3-Oxooctanoyl-[acyl-carrier protein] + H+ + NADPH <=> (R)-3-Hydroxyoctanoyl-[acyl-carrier protein] + NADP+  (cytosol)
   Genes: HMPREF9565_RS07320 or HMPREF9565_RS00425 or HMPREF9565_RS10165 or HMPREF9565_RS08350
   MetaNetX MNXR68191

96. 3-hydroxyacyl-[acyl-carrier-protein] dehydratase (n-C8:0) (3HAD80), EC 4.2.1.59
   (R)-3-Hydroxyoctanoyl-[acyl-carrier protein] => H2O + trans-Oct-2-enoyl-[acyl-carrier protein]  (cytosol)
   MetaNetX MNXR68178

97. enoyl-[acyl-carrier-protein] reductase (NADH) (n-C8:0) (EAR80x), EC 1.3.1.9
   H+ + NADH + trans-Oct-2-enoyl-[acyl-carrier protein] => NAD+ + Octanoyl-ACP (n-C8:0ACP)  (cytosol)
   Genes: HMPREF9565_RS10170
   MetaNetX MNXR68782

98. 3-oxoacyl-[acyl-carrier-protein] synthase (n-C10:0) (3OAS100), EC 2.3.1.41
   H+ + Malonyl-[acyl-carrier protein] + Octanoyl-ACP (n-C8:0ACP) => 3-Oxodecanoyl-[acyl-carrier protein] + acyl carrier protein + CO2  (cytosol)
   Genes: (HMPREF9565_RS08325 or HMPREF9565_RS02895) and HMPREF9565_RS02905
   MetaNetX MNXR81380

99. 3-oxoacyl-[acyl-carrier-protein] reductase (n-C10:0) (3OAR100), EC 1.1.1.100
   3-Oxodecanoyl-[acyl-carrier protein] + H+ + NADPH <=> (R)-3-Hydroxydecanoyl-[acyl-carrier protein] + NADP+  (cytosol)
   Genes: HMPREF9565_RS08350 or HMPREF9565_RS10165 or HMPREF9565_RS00425 or HMPREF9565_RS07320
   MetaNetX MNXR68183

100. 3-hydroxyacyl-[acyl-carrier-protein] dehydratase (n-C10:0) (3HAD100), EC 4.2.1.59
   (R)-3-Hydroxydecanoyl-[acyl-carrier protein] => H2O + trans-Dec-2-enoyl-[acyl-carrier protein]  (cytosol)
   MetaNetX MNXR68167

101. enoyl-[acyl-carrier-protein] reductase (NADH) (n-C10:0) (EAR100x), EC 1.3.1.9
   H+ + NADH + trans-Dec-2-enoyl-[acyl-carrier protein] => Decanoyl-ACP (n-C10:0ACP) + NAD+  (cytosol)
   Genes: HMPREF9565_RS10170
   MetaNetX MNXR68768

102. 3-oxoacyl-[acyl-carrier-protein] synthase (n-C12:0) (3OAS120), EC 2.3.1.41
   Decanoyl-ACP (n-C10:0ACP) + H+ + Malonyl-[acyl-carrier protein] => 3-Oxododecanoyl-[acyl-carrier protein] + acyl carrier protein + CO2  (cytosol)
   Genes: (HMPREF9565_RS02895 or HMPREF9565_RS08325) and HMPREF9565_RS02905
   MetaNetX MNXR81381

103. 3-oxoacyl-[acyl-carrier-protein] reductase (n-C12:0) (3OAR120), EC 1.1.1.100
   3-Oxododecanoyl-[acyl-carrier protein] + H+ + NADPH <=> (R)-3-Hydroxydodecanoyl-[acyl-carrier protein] + NADP+  (cytosol)
   Genes: HMPREF9565_RS08350 or HMPREF9565_RS10165 or HMPREF9565_RS00425 or HMPREF9565_RS07320
   MetaNetX MNXR68184

104. 3-hydroxyacyl-[acyl-carrier-protein] dehydratase (n-C12:0) (3HAD120), EC 4.2.1.59
   (R)-3-Hydroxydodecanoyl-[acyl-carrier protein] => H2O + trans-Dodec-2-enoyl-[acyl-carrier protein]  (cytosol)
   MetaNetX MNXR68168

105. enoyl-[acyl-carrier-protein] reductase (NADH) (n-C12:0) (EAR120x), EC 1.3.1.9
   H+ + NADH + trans-Dodec-2-enoyl-[acyl-carrier protein] => Dodecanoyl-ACP (n-C12:0ACP) + NAD+  (cytosol)
   Genes: HMPREF9565_RS10170
   MetaNetX MNXR68770

106. 3-oxoacyl-[acyl-carrier-protein] synthase (n-C14:0) (3OAS140), EC 2.3.1.41
   Dodecanoyl-ACP (n-C12:0ACP) + H+ + Malonyl-[acyl-carrier protein] => 3-Oxotetradecanoyl-[acyl-carrier protein] + acyl carrier protein + CO2  (cytosol)
   Genes: HMPREF9565_RS02905 and (HMPREF9565_RS08325 or HMPREF9565_RS02895)
   MetaNetX MNXR81382

107. 3-oxoacyl-[acyl-carrier-protein] reductase (n-C14:0) (3OAR140), EC 1.1.1.100
   3-Oxotetradecanoyl-[acyl-carrier protein] + H+ + NADPH <=> (R)-3-Hydroxytetradecanoyl-[acyl-carrier protein] + NADP+  (cytosol)
   Genes: HMPREF9565_RS00425 or HMPREF9565_RS07320 or HMPREF9565_RS10165 or HMPREF9565_RS08350
   MetaNetX MNXR68185

108. 3-hydroxyacyl-[acyl-carrier-protein] dehydratase (n-C14:0) (3HAD140), EC 4.2.1.59
   (R)-3-Hydroxytetradecanoyl-[acyl-carrier protein] => H2O + trans-Tetradec-2-enoyl-[acyl-carrier protein]  (cytosol)
   MetaNetX MNXR68170

109. enoyl-[acyl-carrier-protein] reductase (NADH) (n-C14:0) (EAR140x), EC 1.3.1.9
   H+ + NADH + trans-Tetradec-2-enoyl-[acyl-carrier protein] => Myristoyl-ACP (n-C14:0ACP) + NAD+  (cytosol)
   Genes: HMPREF9565_RS10170
   MetaNetX MNXR68773

110. 3-oxoacyl-[acyl-carrier-protein] synthase (n-C16:0) (3OAS160), EC 2.3.1.41
   H+ + Malonyl-[acyl-carrier protein] + Myristoyl-ACP (n-C14:0ACP) => 3-Oxohexadecanoyl-[acyl-carrier protein] + acyl carrier protein + CO2  (cytosol)
   Genes: (HMPREF9565_RS08325 or HMPREF9565_RS02895) and HMPREF9565_RS02905
   MetaNetX MNXR81383

111. 3-oxoacyl-[acyl-carrier-protein] reductase (n-C16:0) (3OAR160), EC 1.1.1.100
   3-Oxohexadecanoyl-[acyl-carrier protein] + H+ + NADPH <=> R-3-hydroxypalmitoyl-[acyl-carrier protein] + NADP+  (cytosol)
   Genes: HMPREF9565_RS00425 or HMPREF9565_RS07320 or HMPREF9565_RS10165 or HMPREF9565_RS08350
   MetaNetX MNXR68186

112. 3-hydroxyacyl-[acyl-carrier-protein] dehydratase (n-C16:0) (3HAD160), EC 4.2.1.59
   R-3-hydroxypalmitoyl-[acyl-carrier protein] => H2O + trans-Hexadec-2-enoyl-[acyl-carrier protein]  (cytosol)
   MetaNetX MNXR68172

113. enoyl-[acyl-carrier-protein] reductase (NADH) (n-C16:0) (EAR160x), EC 1.3.1.9
   H+ + NADH + trans-Hexadec-2-enoyl-[acyl-carrier protein] => NAD+ + Palmitoyl-ACP (n-C16:0ACP)  (cytosol)
   Genes: HMPREF9565_RS10170
   MetaNetX MNXR74372

114. 3-oxoacyl-[acyl-carrier-protein] synthase (n-C18:0) (3OAS180), EC 2.3.1.41
   H+ + Malonyl-[acyl-carrier protein] + Palmitoyl-ACP (n-C16:0ACP) => 3-Oxooctadecanoyl-[acyl-carrier protein] + acyl carrier protein + CO2  (cytosol)
   Genes: HMPREF9565_RS02905 and (HMPREF9565_RS02895 or HMPREF9565_RS08325)
   MetaNetX MNXR79893

115. 3-oxoacyl-[acyl-carrier-protein] reductase (n-C18:0) (3OAR180), EC 1.1.1.100
   3-Oxooctadecanoyl-[acyl-carrier protein] + H+ + NADPH <=> (R)-3-Hydroxyoctadecanoyl-[acyl-carrier protein] + NADP+  (cytosol)
   Genes: HMPREF9565_RS08350 or HMPREF9565_RS07320 or HMPREF9565_RS00425 or HMPREF9565_RS10165
   MetaNetX MNXR27735

116. 3-hydroxyacyl-[acyl-carrier-protein] dehydratase (n-C18:0) (3HAD180), EC 4.2.1.59
   (R)-3-Hydroxyoctadecanoyl-[acyl-carrier protein] => H2O + trans-octadec-2-enoyl-[acyl-carrier protein]  (cytosol)
   MetaNetX MNXR27736

117. enoyl-[acyl-carrier-protein] reductase (NADH) (n-C18:0) (EAR180x), EC 1.3.1.9
   H+ + NADH + trans-octadec-2-enoyl-[acyl-carrier protein] => NAD+ + Octadecanoyl-ACP (n-C18:0ACP)  (cytosol)
   Genes: HMPREF9565_RS10170
   MetaNetX MNXR27738